One subsystem of 1496.3071.PATRIC.KEGGprot.bhi (csbl/cdifficile_diet_interactions), a genome-scale metabolic model of an organism or community that the file does not name: 10 reactions and 14 genes.
The model file names no subsystems; reactions are grouped by the subsystem or pathway that their identifiers have in BiGG, VMH, KEGG or MetaCyc, so a group may be only a fragment of its pathway.
The model names genes by KEGG entries, such as bha:BH0497. These are probably homologs, not this organism's own genes.

1. 5-amino-6-(5-phosphoribitylamino)uracil phosphatase, EC 3.1.3.-, 3.1.3.104
   5-Amino-6--5-phosphoribitylaminouracil + H2O → Phosphate + 4--1-D-Ribitylamino-5-aminouracil  (cytosol)
   Genes: bha:BH0497 or fpd:CTM68_09610 or bso:BSNT_06749 or vhl:BME96_15615 or erm:EYR00_04730 or ebm:SG0102_09960

2. 5-amino-6-(D-ribitylamino)uracil butanedionetransferase, EC 2.5.1.78
   3-4-dihydroxy-2-butanone4-phosphate + 4--1-D-Ribitylamino-5-aminouracil → 2 H2O + Phosphate + H+ + 6-7-Dimethyl-8--1-D-ribityllumazine  (cytosol)
   Genes: cdf:CD630_16970

3. 6,7-Dimethyl-8-(1-D-ribityl)lumazine:6,7-dimethyl-8-(1-D-ribityl), EC 2.5.1.9
   2 6-7-Dimethyl-8--1-D-ribityllumazine + H+ → Riboflavin + 4--1-D-Ribitylamino-5-aminouracil  (cytosol)
   Genes: cdf:CD630_16990

4. ATP:riboflavin 5'-phosphotransferase, EC 2.7.1.26
   ATP + Riboflavin ⇌ ADP + FMN  (cytosol)
   Genes: sbr:SY1_23010 or cdf:CD630_13150 or fsa:C5Q98_01020

5. ATP:FMN adenylyltransferase, EC 2.7.7.2
   ATP + FMN → FAD + PPi  (cytosol)
   Genes: sbr:SY1_23010 or cdf:CD630_13150 or fsa:C5Q98_01020

6. Fmn Hydrolase, EC 3.1.3.-, 3.1.3.102, 3.1.3.2
   H2O + FMN → Phosphate + H+ + Riboflavin  (cytosol)
   Genes: erm:EYR00_04730 or ebm:SG0102_09960

7. GTP 7,8-8,9-dihydrolase (diphosphate-forming), EC 3.5.4.25
   3 H2O + GTP → 2,5-Diamino-6-(5'-phosphoribosylamino)-4-pyrimidineone + PPi + Formate + 3 H+  (cytosol)
   Genes: arn:CGK93_10245 or cdf:CD630_16980

8. 2,5-Diamino-6-hydroxy-4-(5-phosphoribosylamino)-pyrimidine 2-aminohydrolase, EC 3.5.4.26
   H2O + H+ + 2,5-Diamino-6-(5'-phosphoribosylamino)-4-pyrimidineone → 5-Amino-6--5-phosphoribosylaminouracil + NH3  (cytosol)
   Genes: cdf:CD630_17000

9. 5-Amino-6-(5-Phosphoribitylamino)Uracil:Nadp+ 1'-Oxidoreductase, EC 1.1.1.193
   NADP + 5-Amino-6--5-phosphoribitylaminouracil ⇌ NADPH + H+ + 5-Amino-6--5-phosphoribosylaminouracil  (cytosol)
   Genes: cdf:CD630_17000

10. 3,4-Dihydroxy-2-butanone 4-phosphate synthase, EC 4.1.99.12
   D-Ribulose5-phosphate → Formate + H+ + 3-4-dihydroxy-2-butanone4-phosphate  (cytosol)
   Genes: cdf:CD630_16980

Subsystem: Riboflavin metabolism